One subsystem of creinhardtii_no_underscores (svooss/iSO1949_N_oceanica-GEM), a genome-scale metabolic model of Chlamydomonas reinhardtii: 7 reactions and 5 genes.

1. NADPH transport, flagella
   NADPH [cytosol] <=> NADPH [flagellum]

2. NADP transport, flagella
   NADP+ [cytosol] <=> NADP+ [flagellum]

3. oxaloacetate transport via diffusion, flagellum, EC 5.3.2.2
   Oxaloacetate [cytosol] <=> Oxaloacetate [flagellum]

4. fdp transport, flagellar
   beta-D-Fructose 1,6-bisphosphate [cytosol] <=> beta-D-Fructose 1,6-bisphosphate [flagellum]

5. H2O periplasm transport
   H2O [cytosol] <=> H2O [flagellum]
   Genes: Cre12.g549300.t1.2 or Cre17.g711250.t1.2

6. Phosphate transport, periplasm
   H+ [cytosol] + Phosphate [cytosol] <=> H+ [flagellum] + Phosphate [flagellum]
   Genes: Cre16.g686750.t1.2 or Cre16.g686850.t1.2 or Cre02.g075050.t1.2

7. pyruvate transport by free diffusion, flagellar
   Pyruvate [cytosol] <=> Pyruvate [flagellum]

Subsystem: Transport, flagella